# Virion - Bacteriophage lambda - Leclercia sp. LSNIH1
KEGG pathway lei03258
Organism: Leclercia sp. LSNIH1 (Prokaryotes > Bacteria > Enterobacteria > Leclercia)
Genes are placed on KEGG's reference pathway by orthology. The organism may not use every step.
Class: Genetic Information Processing > Information processing in viruses

## Genes
- C2U54_14235: major capsid protein E [K26961]
- C2U54_14230: head decoration protein [K26962]
- C2U54_14225: capsid assembly protein [K21511; EC 3.4.21.-]
- C2U54_14210: terminase [K21512; EC 3.1.21.4]
- C2U54_14205: terminase small subunit [K22014]
- C2U54_14240: DNA-packaging protein [K26965]
- C2U54_14245: phage tail protein [K26966]
- C2U54_13945: phage tail protein [K26967]
- C2U54_14250: phage tail protein [K26967]
- C2U54_14255: phage tail protein [K26968]
- C2U54_13955: phage tail protein [K26969]
- C2U54_14260: phage tail protein [K26969]
- C2U54_14265: phage minor tail protein G [K26970]
- C2U54_13970: phage tail tape measure protein [K26972]
- C2U54_14275: phage tail tape measure protein [K26972]
